Heparan sulfate degradation in Mus musculus
Subsystem of iMM_madrid (HelikarLab/COMO), a genome-scale metabolic model of Mus musculus. It holds 27 reactions and 6 genes.

1. Heparan sulfate proteoglycan protease, lysosome (endosome)
   H2O + Heparan Sulfate Proteoglycan => Protein-Linked Serine Residue (Glycosaminoglycan Attachment Site) + Heparan Sulfate, Free Chain  (lysosome)

2. N-acetylglucosamine-6-sulfatase, lysosomal
   H2O + Heparan Sulfate, Free Chain <=> H+ + Sulfate + Heparan Sulfate, Degradation Product 1  (lysosome)
   Genes: Gns

3. Heparan-N-sulfatase, lysosomal
   H2O + Heparan Sulfate, Degradation Product 1 => H+ + Sulfate + Heparan Sulfate, Degradation Product 2  (lysosome)
   Genes: Sgsh

4. Heparan-glucosaminide N-acetyltransferase, lysosomal
   Acetyl Coenzyme A [cytosol] + Heparan Sulfate, Degradation Product 2 [lysosome] => H+ [lysosome] + CoA [cytosol] + Heparan Sulfate, Degradation Product 3 [lysosome]

5. Alpha-N-acetylglucosaminidase, lysosomal
   H2O + Heparan Sulfate, Degradation Product 3 => N-Acetyl-D-Glucosamine + Heparan Sulfate, Degradation Product 4  (lysosome)
   Genes: Naglu

6. Alpha-L-iduronidase, lysosomal
   H2O + Heparan Sulfate, Degradation Product 4 => Heparan Sulfate, Degradation Product 5 + L-Iduronate  (lysosome)
   Genes: Idua

7. N-acetylglucosamine-6-sulfatase, lysosomal
   H2O + Heparan Sulfate, Degradation Product 5 <=> H+ + Sulfate + Heparan Sulfate, Degradation Product 6  (lysosome)
   Genes: Gns

8. Heparan-N-sulfatase, lysosomal
   H2O + Heparan Sulfate, Degradation Product 6 => H+ + Sulfate + Heparan Sulfate, Degradation Product 7  (lysosome)
   Genes: Sgsh

9. Heparan-glucosaminide N-acetyltransferase, lysosomal
   Acetyl Coenzyme A [cytosol] + Heparan Sulfate, Degradation Product 7 [lysosome] => H+ [lysosome] + CoA [cytosol] + Heparan Sulfate, Degradation Product 8 [lysosome]

10. Alpha-N-acetylglucosaminidase, lysosomal
   H2O + Heparan Sulfate, Degradation Product 8 => N-Acetyl-D-Glucosamine + Heparan Sulfate, Degradation Product 9  (lysosome)
   Genes: Naglu

11. Beta-glucuronidase, lysosomal
   H2O + Heparan Sulfate, Degradation Product 9 => D-Glucuronate + Heparan Sulfate, Degradation Product 10  (lysosome)
   Genes: Gusb

12. N-acetylglucosamine-3-sulfatase, lysosomal
   H2O + Heparan Sulfate, Degradation Product 10 <=> H+ + Sulfate + Heparan Sulfate, Degradation Product 11  (lysosome)

13. N-acetylglucosamine-6-sulfatase, lysosomal
   H2O + Heparan Sulfate, Degradation Product 11 <=> H+ + Sulfate + Heparan Sulfate, Degradation Product 12  (lysosome)
   Genes: Gns

14. Heparan-N-sulfatase, lysosomal
   H2O + Heparan Sulfate, Degradation Product 12 => H+ + Sulfate + Heparan Sulfate, Degradation Product 13  (lysosome)
   Genes: Sgsh

15. Heparan-glucosaminide N-acetyltransferase, lysosomal
   Acetyl Coenzyme A [cytosol] + Heparan Sulfate, Degradation Product 13 [lysosome] => H+ [lysosome] + CoA [cytosol] + Heparan Sulfate, Degradation Product 14 [lysosome]

16. Alpha-N-acetylglucosaminidase, lysosomal
   H2O + Heparan Sulfate, Degradation Product 14 => N-Acetyl-D-Glucosamine + Heparan Sulfate, Degradation Product 15  (lysosome)
   Genes: Naglu

17. Iduronate-2-sulfatase, lysosomal
   H2O + Heparan Sulfate, Degradation Product 15 => H+ + Sulfate + Heparan Sulfate, Degradation Product 16  (lysosome)
   Genes: Ids

18. Alpha-L-iduronidase, lysosomal
   H2O + Heparan Sulfate, Degradation Product 16 => L-Iduronate + Heparan Sulfate, Degradation Product 17  (lysosome)
   Genes: Idua

19. N-acetylglucosamine-3-sulfatase, lysosomal
   H2O + Heparan Sulfate, Degradation Product 17 <=> H+ + Sulfate + Heparan Sulfate, Degradation Product 18  (lysosome)

20. Heparan-N-sulfatase, lysosomal
   H2O + Heparan Sulfate, Degradation Product 18 => H+ + Sulfate + Heparan Sulfate, Degradation Product 19  (lysosome)
   Genes: Sgsh

21. Heparan-glucosaminide N-acetyltransferase, lysosomal
   Acetyl Coenzyme A [cytosol] + Heparan Sulfate, Degradation Product 19 [lysosome] => H+ [lysosome] + CoA [cytosol] + Heparan Sulfate, Degradation Product 20 [lysosome]

22. Alpha-N-acetylglucosaminidase, lysosomal
   H2O + Heparan Sulfate, Degradation Product 20 => N-Acetyl-D-Glucosamine + Idoa2S-Beta-1,4-GlcNac(3S)-Alpha-1,4-Glca-Beta-1,3-Gal-Beta-1,3-Gal-Beta-1,4-Xylose  (lysosome)
   Genes: Naglu

23. Iduronate-2-sulfatase, lysosomal
   H2O + Idoa2S-Beta-1,4-GlcNac(3S)-Alpha-1,4-Glca-Beta-1,3-Gal-Beta-1,3-Gal-Beta-1,4-Xylose => H+ + Sulfate + Idoa-Beta-1,4-GlcNac(3S)-Alpha-1,4-Glca-Beta-1,3-Gal-Beta-1,3-Gal-Beta-1,4-Xylose  (lysosome)
   Genes: Ids

24. Alpha-L-iduronidase, lysosomal
   H2O + Idoa-Beta-1,4-GlcNac(3S)-Alpha-1,4-Glca-Beta-1,3-Gal-Beta-1,3-Gal-Beta-1,4-Xylose => L-Iduronate + GlcNac(3S)-Alpha-1,4-Glca-Beta-1,3-Gal-Beta-1,3-Gal-Beta-1,4-Xylose  (lysosome)
   Genes: Idua

25. N-acetylglucosamine-3-sulfatase, lysosomal
   H2O + GlcNac(3S)-Alpha-1,4-Glca-Beta-1,3-Gal-Beta-1,3-Gal-Beta-1,4-Xylose <=> H+ + Sulfate + GlcNac-Glca-(Gal)2-Xyl  (lysosome)

26. Alpha-N-acetylglucosaminidase, lysosomal
   H2O + GlcNac-Glca-(Gal)2-Xyl => N-Acetyl-D-Glucosamine + Glca-Beta-1,3-Gal-Beta-1,3-Gal-Beta-1,4-Xylose  (lysosome)
   Genes: Naglu

27. Degradation of proteoglycan linkage region, lysosomal
   3 H2O + Glca-Beta-1,3-Gal-Beta-1,3-Gal-Beta-1,4-Xylose => 2 D-Galactose + D-Glucuronate + Aldehydo-D-Xylose  (lysosome)